UDP-D-glucuronatebiosynthesis(fromless thanigreater thanmyoless than/igreater than-inositol) in an organism or community that the file does not name
Subsystem of PlantCoreMetabolism v1.3.0 (cropsinsilico/tissue-specific-FBA-models), a genome-scale metabolic model of an organism or community that the file does not name. It holds 3 reactions and 12 genes.

- MYO-INOSITOL + OXYGEN-MOLECULE => GLUCURONATE + H+ + H2O in the cytoplasm. MYO-INOSITOL-OXYGENASE-RXN:Myo-inositol oxygenase (EC 1.13.99.1), encoded by Glyma.05G224500 or Glyma.08G101300 or Glyma.07G126100 or Glyma.08G199300 or Glyma.07G013900 or Glyma.01G005100 or Glyma.07G126600.
- 0.65 ATP + GLUCURONATE + 0.35 aATP => 0.5 aADP + 0.5 ADP + 0.85 H+ + CPD-510 in the cytoplasm. GLUCURONOKINASE-RXN:Glucuronokinase (EC 2.7.1.43), encoded by Glyma.19G002700 or Glyma.05G002500.
- 0.5 aUTP + CPD-510 + 0.5 UTP + 0.85 H+ <=> UDP-GLUCURONATE + 0.65 PPi + 0.35 aPPI in the cytoplasm. 2.7.7.44-RXN:Glucuronate-1-phosphate uridylyltransferase, encoded by Glyma.06G242400 or Glyma.04G245100 or Glyma.06G118100.